allOutput (diCenzo-GC/S_meliloti_pSymA_swapping): Sulfur metabolism
Organism: an organism or community that the file does not name
3 reactions and 3 genes.
The model file names no subsystems; reactions are grouped by the subsystem or pathway that their identifiers have in BiGG, VMH, KEGG or MetaCyc, so a group may be only a fragment of its pathway.

1. adenosine 3',5'-bisphosphate,sulfite:oxidized-thioredoxin oxidoreductase, EC 1.8.4.8
   trdrd + 3-phosphoadenylylsulfate → trdox + Sulfite + Adenosine 3-5-bisphosphate  (cytosol)
   Genes: smc00092 and smc00092

2. hydrogen-sulfide:NADP+ oxidoreductase, EC 1.8.1.2, 1.8.2.2
   3 H2O + 3 NADP + H2S ⇌ 4 H+ + Sulfite + 3 NADPH  (cytosol)
   Genes: smc02124 and unknown gene

3. Sulfite:oxygen oxidoreductase, EC 1.8.3.1
   H2O + Sulfite + O2 ⇌ H+ + H2O2 + Sulfate  (cytosol)
   Genes: smc04049

Genes: smc00092, smc02124, smc04049